One subsystem of KBase model GCF_000007805.1, a genome-scale metabolic model of Pseudomonas syringae pv. tomato str. DC3000: 4 reactions and 3 genes.
The model file names no subsystems; reactions are grouped by the subsystem or pathway that their identifiers have in BiGG, VMH, KEGG or MetaCyc, so a group may be only a fragment of its pathway.

1. Glycolate oxidase
   Glycolate + Ubiquinone-8 <-> Glyoxalate + Ubiquinol-8  (cytosol)
   Genes: glcD [PSPTO_3555] and glcE [PSPTO_3556]

2. Glycolate oxidase
   Glycolate + Menaquinone 8 -> Glyoxalate + Menaquinol 8  (cytosol)
   Genes: glcD [PSPTO_3555] and glcE [PSPTO_3556]

3. Glycolate oxidase
   Glycolate + 2-Demethylmenaquinone 8 -> Glyoxalate + 2-Demethylmenaquinol 8  (cytosol)
   Genes: glcD [PSPTO_3555] and glcE [PSPTO_3556]

4. Amylomaltase (maltohexaose), EC 2.4.1.25
   Maltose + Maltohexaose <-> D-Glucose + Maltoheptaose  (cytosol)
   Genes: malQ [PSPTO_3127]

Subsystem: Alternate Carbon Metabolism